Path2Models BMID000000142262: Glycerolipid metabolism
Organism: Dehalococcoides mccartyi DCMB5
1 reaction and 4 genes.
The model assigns no subsystems; reactions are grouped by the KEGG pathway of their KEGG reaction, so a group may be only a fragment of its pathway. Arrows are two-way because the pipeline did not curate directions.

1. acyl-CoA:sn-glycerol-3-phosphate 1-O-acyltransferase, EC 2.3.1.15
   CoA + 1-acyl-sn-glycerol 3-phosphate ⇌ acyl-CoA + sn-glycerol 3-phosphate(2-)  (intracellular)
   Genes: dcmb_1255 or dcmb_552 or dcmb_8 or dcmb_900

Genes: dcmb_1255, dcmb_552, dcmb_8, dcmb_900